Chloroalkane and chloroalkene degradation - Aeromonas veronii TH0426
KEGG pathway avo00625
Organism: Aeromonas veronii TH0426 (Prokaryotes > Bacteria > other Gammaproteobacteria > Aeromonas)
Derived from the reference map by orthology, which does not show that the pathway is active here.
Class: Metabolism > Xenobiotics biodegradation and metabolism

[Reactions]
  trans-3-Chloro-2-propene-1-ol => trans-3-Chloroallyl aldehyde. trans-3-Chloro-2-propene-1-ol + NAD+ <=> trans-3-Chloroallyl aldehyde + NADH + H+ (R05233, EC 1.1.1.1). Catalysed by S-(hydroxymethyl)glutathione dehydrogenase / alcohol dehydrogenase: AMS64_00040; acetaldehyde dehydrogenase / alcohol dehydrogenase: AMS64_12775; alcohol dehydrogenase: AMS64_16375.
  cis-3-Chloro-2-propene-1-ol => cis-3-Chloroallyl aldehyde. cis-3-Chloro-2-propene-1-ol + NAD+ <=> cis-3-Chloroallyl aldehyde + NADH + H+ (R05234, EC 1.1.1.1). Catalysed by S-(hydroxymethyl)glutathione dehydrogenase / alcohol dehydrogenase: AMS64_00040; acetaldehyde dehydrogenase / alcohol dehydrogenase: AMS64_12775; alcohol dehydrogenase: AMS64_16375.
